One subsystem of 420404.10 (emmamglass/ProbioticsAndWomensHealth), a genome-scale metabolic model of Epilithonimonas hominis: 19 reactions and 20 genes.
The model file names no subsystems; reactions are grouped by the subsystem or pathway that their identifiers have in BiGG, VMH, KEGG or MetaCyc, so a group may be only a fragment of its pathway.
Identifiers like cnr:EB819_01595 are KEGG genes, often of other species, which seem to stand in for this genome's matching genes.

- Shikimate + NADP <-> NADPH + H+ + 3-Dehydroshikimate in the cytosol. Shikimate 5-Dehydrogenase (EC 1.1.1.25, 1.1.1.282), encoded by cnr:EB819_01595.
- 5-Dehydroquinate <-> 3-Dehydroshikimate + H2O in the cytosol. 3-DEHYDROQUINATE-DEHYDRATASE-RXN (EC 4.2.1.10), encoded by clac:EG342_07405.
- Pretyrosine + Oxaloacetate <-> Prephenate + L-Aspartate in the cytosol. L-arogenate:2-oxoglutarate aminotransferase (EC 2.6.1.57, 2.6.1.78), encoded by mdv:C5Q96_00430.
- NAD + Prephenate -> NADH + CO2 + p-hydroxyphenylpyruvate in the cytosol. Prephenate Dehydrogenase (EC 1.3.1.12), encoded by cil:EG358_07580.
- H+ + Prephenate -> H2O + CO2 + Phenylpyruvate in the cytosol. Prephenate Dehydratase (EC 4.2.1.51, 4.2.1.91), encoded by eao:BD94_2065.
- H+ + Pretyrosine -> H2O + CO2 + L-Phenylalanine in the cytosol. L-Arogenate hydro-lyase (decarboxylating) (EC 4.2.1.51, 4.2.1.91), encoded by eao:BD94_2065.
- ATP + Shikimate <-> ADP + H+ + 3-phosphoshikimate in the cytosol. ATP:shikimate 3-phosphotransferase (EC 2.7.1.71), encoded by carh:EGY05_01995.
- Phosphoenolpyruvate + 3-phosphoshikimate -> Phosphate + 5-O--1-Carboxyvinyl-3-phosphoshikimate in the cytosol. 3-Phosphoshikimate 1-Carboxyvinyltransferase (EC 2.5.1.19), encoded by cnr:EB819_00055 or rar:RIA_1481 or emg:BBD33_02220.
- 5-O--1-Carboxyvinyl-3-phosphoshikimate -> Phosphate + Chorismate in the cytosol. Chorismate Synthase (EC 4.2.3.5), encoded by eao:BD94_0379.
- L-Glutamine + Chorismate -> Pyruvate + L-Glutamate + H+ + Anthranilate in the cytosol. ANS (EC 4.1.3.27), encoded by fba:FIC_01497 or cnr:EB819_05730.
- Anthranilate + PRPP -> N-5-phosphoribosyl-anthranilate + PPi + H+ in the cytosol. ANPRT (EC 2.4.2.18), encoded by ego:BBD34_18845 or daa:AKL17_1428.
- N-5-phosphoribosyl-anthranilate <-> 1-(2-carboxyphenylamino)-1-deoxyribulose 5-phosphate in the cytosol. Pra Isomerase (EC 5.3.1.24), encoded by cil:EG358_14370.
- 1-(2-carboxyphenylamino)-1-deoxyribulose 5-phosphate + H+ -> Indoleglycerol phosphate + H2O + CO2 in the cytosol. 1-(2-Carboxyphenylamino)-1-deoxy-D-ribulose-5-phosphate (EC 4.1.1.48), encoded by chrs:EAG08_02975.
- Indoleglycerol phosphate <-> indol + Glyceraldehyde3-phosphate in the cytosol. (1S,2R)-1-C-(Indol-3-Yl)Glycerol 3-Phosphate D-Glyceraldehyde-3-Phosphate-Lyase (EC 4.1.2.8, 4.2.1.20), encoded by csha:EG350_12905 or orh:Ornrh_1512.
- L-Serine + indol -> L-Tryptophan + H2O in the cytosol. L-Serine hydro-lyase (adding indoleglycerol-phosphate) (EC 4.2.1.122, 4.2.1.20), encoded by csha:EG350_12905 or orh:Ornrh_1512.
- NH3 + Chorismate -> H2O + Pyruvate + H+ + Anthranilate in the cytosol. Chorismate Pyruvate-Lyase (Amino-Accepting; Anthranilate-Forming) (EC 4.1.3.27), encoded by fba:FIC_01497 or cnr:EB819_05730.
- Chorismate -> Prephenate in the cytosol. Chorismate Mutase (EC 5.4.99.5), encoded by cpip:CJF12_05940.
- H2O + Phosphoenolpyruvate + D-Erythrose4-phosphate -> DAHP + Phosphate in the cytosol. Phosphoenolpyruvate:D-Erythrose-4-Phosphate C-(1-Carboxyvinyl)Transferase (Phosphate Hydrolysing, 2-Carboxy-2-Oxoethyl-Forming) (EC 2.5.1.54, 4.1.2.15), no gene assigned.
- DAHP -> Phosphate + 5-Dehydroquinate in the cytosol. 3-Dehydroquinate-Synthase-Rxn.D (EC 4.2.3.4), encoded by ctak:4412677_00459.

Subsystem: Phenylalanine, tyrosine and tryptophan biosynthesis